One subsystem of AGORA2 Blautia gnavus ERR1203926, a genome-scale metabolic model of Blautia gnavus ERR1203926, version 2.01: 5 reactions and 9 genes.

reaction | equation | compartment | EC | gene rule | PMID
a-galactosidase (stachyose) | Water + Stachyose <-> D-Galactose + Raffinose | cytosol | 3.2.1.22 | ERR1203926.contigs.RAST.CDS.2077 or ERR1203926.contigs.RAST.CDS.788 or ERR1203926.contigs.RAST.CDS.2076 or ERR1203926.contigs.RAST.CDS.1777 | -
Raffinose galactohydrolase | Water + Raffinose -> D-Galactose + Sucrose | cytosol | 3.2.1.22 | ERR1203926.contigs.RAST.CDS.1777 or ERR1203926.contigs.RAST.CDS.2076 or ERR1203926.contigs.RAST.CDS.2077 or ERR1203926.contigs.RAST.CDS.788 | -
sucrose hydrolyzing enzyme | Water + Sucrose -> D-Fructose + D-glucose | cytosol | 3.2.1.26 | ERR1203926.contigs.RAST.CDS.1778 or ERR1203926.contigs.RAST.CDS.382 | -
raffinose hydrolyzing enzyme | Water + Raffinose -> D-Fructose + Melibiose | cytosol | 3.2.1.26 | ERR1203926.contigs.RAST.CDS.2730 or ERR1203926.contigs.RAST.CDS.1775 or ERR1203926.contigs.RAST.CDS.943 | -
a-galactosidase (melibiose) | Water + Melibiose -> D-Galactose + D-glucose | cytosol | 3.2.1.22 | ERR1203926.contigs.RAST.CDS.2077 or ERR1203926.contigs.RAST.CDS.788 or ERR1203926.contigs.RAST.CDS.1777 or ERR1203926.contigs.RAST.CDS.2076 | -

Genes: ERR1203926.contigs.RAST.CDS.2077, ERR1203926.contigs.RAST.CDS.788, ERR1203926.contigs.RAST.CDS.1777, ERR1203926.contigs.RAST.CDS.2076, ERR1203926.contigs.RAST.CDS.2730, ERR1203926.contigs.RAST.CDS.1775, ERR1203926.contigs.RAST.CDS.943, ERR1203926.contigs.RAST.CDS.1778, ERR1203926.contigs.RAST.CDS.382

Subsystem: Plant polysaccharide degradation